his_ana (SBRG/MetPath): Methionine Metabolism
Organism: Escherichia coli str. K-12 substr. MG1655
15 reactions and 15 genes.

- L-Homoserine + Succinyl-CoA -> CoA + O-Succinyl-L-homoserine in the cytosol. Homoserine O-succinyltransferase (EC 2.3.1.46), encoded by metA.
- L-Cysteine + O-Succinyl-L-homoserine -> L-Cystathionine + H+ + Succinate in the cytosol. O-succinylhomoserine lyase (L-cysteine) (EC 2.5.1.48), encoded by metB.
- L-Cystathionine + H2O -> L-Homocysteine + Ammonium + Pyruvate in the cytosol. Cystathionine b-lyase (EC 4.4.1.8), encoded by malY or metC.
- S-Adenosyl-L-methionine + L-Homocysteine -> S-Adenosyl-L-homocysteine + H+ + L-Methionine in the cytosol. Homocysteine S-methyltransferase (EC 2.1.1, 2.1.1.10), encoded by mmuM.
- S-Adenosyl-L-homocysteine + H2O -> Adenine + S-Ribosyl-L-homocysteine in the cytosol. S-adenosylhomocysteine nucleosidase (EC 3.2.2.9), encoded by mtn.
- S-Ribosyl-L-homocysteine -> 4,5-dihydroxy-2,3-pentanedione + L-Homocysteine in the cytosol. S-ribosylhomocysteine cleavage enzyme (EC 4.4.1.21), encoded by luxS.
- 4,5-dihydroxy-2,3-pentanedione -> (2R,4S)-2-methyl-2,4-dihydroxydihydrofuran-3-one in the cytosol. 4,5-dihydroxy-2,3-pentanedione cyclization (spontaneous), spontaneous (no gene).
- H2O + (2R,4S)-2-methyl-2,4-dihydroxydihydrofuran-3-one -> (2R,4S)-2-methyl-2,3,3,4-tetrahydroxytetrahydrofuran in the cytosol. (2R,4S)-2-methyl-2,3,3,4-tetrahydroxytetrahydrofuran synthesis (spontaneous), spontaneous (no gene).
- L-Homocysteine + S-Methyl-L-methionine -> H+ + 2 L-Methionine in the cytosol. Homocysteine Methyltransferase (EC 2.1.1.10), encoded by mmuM.
- ATP + H2O + L-Methionine -> S-Adenosyl-L-methionine + Phosphate + Diphosphate in the cytosol. Methionine adenosyltransferase (EC 2.5.1.6), encoded by metK.
- Hydrogen peroxide + L-Methionine -> H2O + L-Methionine Sulfoxide in the cytosol. Methionine oxidation (spontaneous), spontaneous (no gene).
- L-Methionine Sulfoxide + Reduced thioredoxin -> H2O + L-Methionine + Oxidized thioredoxin in the cytosol. L-methionine-S-oxide reductase (EC 1.8.4.13, 1.8.4.14), encoded by (msrA and trxC) or (msrA and trxA) or (bisC and trxC) or (bisC and trxA).
- Hydrogen peroxide + L-Methionine -> H2O + L-methionine-R-sulfoxide in the cytosol. Methionine oxidation 2 (spontaneous), spontaneous (no gene).
- L-methionine-R-sulfoxide + Reduced thioredoxin -> H2O + L-Methionine + Oxidized thioredoxin in the cytosol. L-methionine-R-sulfoxide reductase (EC 1.8.4.14), encoded by (msrB and trxC) or (msrB and trxA).
- 5-Methyltetrahydrofolate + L-Homocysteine -> H+ + L-Methionine + 5,6,7,8-Tetrahydrofolate in the cytosol. Methionine synthase (EC 2.1.1.13), encoded by metH or metE.